Glyoxylate and dicarboxylate metabolism in Pseudomonas syringae pv. syringae (strain B728a)
Subsystem of Path2Models BMID000000140714, a genome-scale metabolic model of Pseudomonas syringae pv. syringae (strain B728a). It holds 32 reactions and 76 genes.
The model assigns no subsystems; reactions are grouped by the KEGG pathway of their KEGG reaction, so a group may be only a fragment of its pathway. Arrows are two-way because the pipeline did not curate directions.

1. isocitrate hydro-lyase (cis-aconitate-forming) (MNXR30609_i), EC 4.2.1.3
   H2O + cis-aconitate(3-) ⇌ isocitrate(3-)  (intracellular)
   Genes: Psyr_1726 or Psyr_2087 or Psyr_3404

2. isocitrate glyoxylate-lyase (succinate-forming) (MNXR31733_i), EC 4.1.3.1
   isocitrate(3-) ⇌ succinate(2-) + glyoxylate  (intracellular)
   Genes: Psyr_3196

3. acetyl-CoA:glyoxylate C-acetyltransferase (thioester-hydrolysing, carboxymethyl-forming) (MNXR3388_i), EC 2.3.3.9, 4.1.3.2
   H2O + acetyl-CoA(4-) + glyoxylate ⇌ H(+) + CoA + (S)-malate  (intracellular)
   Genes: Psyr_4700 or MetaCyc_GJ94_4775_MONOMER

4. (S)-malate:NAD+ oxidoreductase (MNXR3464_i), EC 1.1.1.299, 1.1.1.37, 1.1.1.38
   H(+) + NADH(2-) + oxaloacetate ⇌ NAD(+) + (S)-malate  (intracellular)

5. D-Glycerate:NAD+ 2-oxidoreductase (MNXR2769_i), EC 1.1.1.26, 1.1.1.29, 1.1.1.79, 1.1.1.81
   H(+) + NADH(2-) + 3-hydroxypyruvate ⇌ D-glycerate + NAD(+)  (intracellular)
   Genes: Psyr_0147

6. ATP:(R)-glycerate 3-phosphotransferase (MNXR2756_i), EC 2.7.1.31
   H(+) + 3-phospho-D-glycerate + ADP ⇌ D-glycerate + ATP  (intracellular)
   Genes: Psyr_3115 or MetaCyc_GJ94_3161_MONOMER

7. D-Glycerate:NADP+ 2-oxidoreductase (MNXR3016_i), EC 1.1.1.79, 1.1.1.81, 1.1.1.92
   H(+) + 3-hydroxypyruvate + NADPH ⇌ D-glycerate + NADP(+)  (intracellular)
   Genes: Psyr_0147

8. glycolate:NADP+ oxidoreductase (MNXR2760_i), EC 1.1.1.26, 1.1.1.79
   H(+) + NADPH + glyoxylate ⇌ glycolate + NADP(+)  (intracellular)
   Genes: Psyr_0147 or Psyr_3331 or Psyr_3332 or Psyr_3333

9. Glycolate:oxygen 2-oxidoreductase (MNXR2764_i), EC 1.1.3.-, 1.1.3.15
   hydrogen peroxide + glyoxylate ⇌ glycolate + dioxygen  (intracellular)
   Genes: Psyr_3331 or Psyr_3332 or Psyr_3333 or Psyr_0147

10. 2-Phosphoglycolate phosphohydrolase (MNXR4193_i), EC 3.1.3.18
   H2O + 2-phosphonatoglycolate(3-) ⇌ glycolate + phosphate  (intracellular)
   Genes: Psyr_1640 or Psyr_3651 or Psyr_4610 or MetaCyc_GJ94_3711_MONOMER or MetaCyc_GJ94_4684_MONOMER

11. Glycolate:NAD+ oxidoreductase (MNXR2759_i), EC 1.1.1.26, 1.1.1.29, 1.1.1.79
   H(+) + NADH(2-) + glyoxylate ⇌ glycolate + NAD(+)  (intracellular)
   Genes: Psyr_0147 or Psyr_3331 or Psyr_3332 or Psyr_3333

12. glycolate:acceptor 2-oxidoreductase (MNXR56637_i), EC 1.1.99.14
   AH2 + glyoxylate ⇌ glycolate + an oxidized electron acceptor  (intracellular)
   Genes: Psyr_0147 or Psyr_3331 or Psyr_3332 or Psyr_3333 or MetaCyc_GJ94_3383_MONOMER or MetaCyc_GJ94_3385_MONOMER

13. meso-tartrate:NAD+ oxidoreductase (MNXR7120_i), EC 1.1.1.93, 1.3.1.7
   H(+) + NADH(2-) + 2-hydroxy-3-oxosuccinate(2-) ⇌ (2R,3S)-tartrate + NAD(+)  (intracellular)
   Genes: Psyr_2396 or MetaCyc_GJ94_2436_MONOMER

14. R06180 (MNXR16467_i), EC 1.1.1.93
   H(+) + NADH(2-) + 2-hydroxy-3-oxosuccinate(2-) ⇌ NAD(+) + L-tartrate  (intracellular)
   Genes: Psyr_2396 or MetaCyc_GJ94_2436_MONOMER

15. glycine synthase (MNXR2758_i), EC 1.4.4.2, 1.8.1.4, 2.1.2.10
   glycine + (6S)-5,6,7,8-tetrahydrofolate + NAD(+) ⇌ NADH(2-) + CO(2) + NH4(+) + (6R)-5,10-methylenetetrahydrofolate  (intracellular)
   Genes: Psyr_0247 or Psyr_1097 or Psyr_0246 or Psyr_1095 or MetaCyc_GJ94_247_MONOMER

16. Formate:NAD+ oxidoreductase (MNXR2200_i), EC 1.2.1.2
   formate + NAD(+) ⇌ NADH(2-) + CO(2)  (intracellular)
   Genes: MetaCyc_GJ94_15_MONOMER or MetaCyc_GJ94_5022_MONOMER or MetaCyc_GJ94_5023_MONOMER

17. Formate:ferricytochrome-b1 oxidoreductase (MNXR59452_i), EC 1.2.2.1
   H(+) + CO(2) + ferrocytochrome b1 ⇌ formate + ferricytochrome b1  (intracellular)
   Genes: MetaCyc_GJ94_5022_MONOMER

18. Formamide amidohydrolase (MNXR2273_i), EC 3.5.1.49
   formamide + H2O ⇌ NH4(+) + formate  (intracellular)
   Genes: Psyr_1166 or MetaCyc_GJ94_1185_MONOMER

19. 10-Formyltetrahydrofolate amidohydrolase (MNXR2317_i), EC 3.5.1.10
   H2O + 10-formyltetrahydrofolate(2-) ⇌ H(+) + formate + (6S)-5,6,7,8-tetrahydrofolate  (intracellular)
   Genes: Psyr_2226 or Psyr_4018 or Psyr_4717 or MetaCyc_GJ94_2266_MONOMER or MetaCyc_GJ94_4079_MONOMER or MetaCyc_GJ94_4792_MONOMER

20. N-Formyl-L-glutamate amidohydrolase (MNXR31971_i), EC 3.5.1.68
   formate + L-glutamate ⇌ N-formyl-L-glutamate(2-) + H2O  (intracellular)
   Genes: MetaCyc_GJ94_4911_MONOMER

21. 5,10-Methylenetetrahydrofolate:glycine hydroxymethyltransferase (MNXR2619_i), EC 2.1.2.1
   (6R)-5,10-methylenetetrahydrofolate + H2O + glycine ⇌ L-serine + (6S)-5,6,7,8-tetrahydrofolate  (intracellular)
   Genes: Psyr_4270 or Psyr_4712 or Psyr_0246 or Psyr_1095 or MetaCyc_GJ94_4335_MONOMER or MetaCyc_GJ94_4787_MONOMER

22. L-Serine:glyoxylate aminotransferase (MNXR5465_i), EC 2.6.1.45
   L-serine + glyoxylate ⇌ glycine + 3-hydroxypyruvate  (intracellular)
   Genes: Psyr_4270 or Psyr_4712

23. hydroxypyruvate aldose-ketose-isomerase (MNXR3014_i), EC 5.3.1.22
   3-hydroxypyruvate ⇌ 2-hydroxy-3-oxopropanoate  (intracellular)
   Genes: Psyr_0462 or MetaCyc_GJ94_463_MONOMER

24. L-Glutamate:ammonia ligase (ADP-forming) (MNXR32767_i), EC 6.3.1.2
   H(+) + L-glutamine zwitterion + ADP + phosphate ⇌ NH4(+) + ATP + L-glutamate  (intracellular)
   Genes: Psyr_2273 or Psyr_3492 or Psyr_4817 or Psyr_4867 or Psyr_4868 or Psyr_2292 or MetaCyc_GJ94_2313_MONOMER or MetaCyc_GJ94_3544_MONOMER or MetaCyc_GJ94_4892_MONOMER or MetaCyc_GJ94_4942_MONOMER or MetaCyc_GJ94_4943_MONOMER

25. L-glutamate:ferredoxin oxidoreductase (transaminating) (MNXR35431_i), EC 1.4.7.1
   2 H(+) + 2 reduced ferredoxin + 2-oxoglutarate + L-glutamine zwitterion ⇌ 2 oxidized ferredoxin + 2 L-glutamate  (intracellular)
   Genes: MetaCyc_GJ94_2316_MONOMER

26. hydrogen-peroxide:hydrogen-peroxide oxidoreductase (MNXR1045_i), EC 1.11.1.21, 1.11.1.6
   2 H2O + dioxygen ⇌ 2 hydrogen peroxide  (intracellular)
   Genes: Psyr_0280 or Psyr_3353 or Psyr_4522 or MetaCyc_GJ94_281_MONOMER or MetaCyc_GJ94_3405_MONOMER or MetaCyc_GJ94_4273_MONOMER or MetaCyc_GJ94_4587_MONOMER or MetaCyc_GJ94_5178_MONOMER

27. D-Ribulose 1,5-bisphosphate oxygenase (MNXR13127_i), EC 4.1.1.-, 4.1.1.39
   2 H(+) + 3-phospho-D-glycerate + 2-phosphonatoglycolate(3-) ⇌ D-ribulose 1,5-bisphosphate(4-) + dioxygen  (intracellular)
   Genes: Psyr_2534

28. 4-hydroxy-2-oxoglutarate glyoxylate-lyase (pyruvate-forming) (MNXR1487_i), EC 4.1.1.3, 4.1.2.14, 4.1.3.16
   pyruvate + glyoxylate ⇌ 4-hydroxy-2-oxoglutarate(2-)  (intracellular)
   Genes: Psyr_1122

29. citrate hydro-lyase (cis-aconitate-forming) (MNXR443_i), EC 4.2.1.3, 4.2.1.4
   H2O + cis-aconitate(3-) ⇌ citrate  (intracellular)
   Genes: Psyr_1726 or Psyr_2087 or Psyr_3404 or MetaCyc_GJ94_1756_MONOMER or MetaCyc_GJ94_2126_MONOMER or MetaCyc_GJ94_3456_MONOMER

30. acetyl-CoA:oxaloacetate C-acetyltransferase (thioester-hydrolysing) (MNXR1298_i), EC 2.3.3.1, 2.3.3.3, 4.1.3.7
   H2O + acetyl-CoA(4-) + oxaloacetate ⇌ H(+) + CoA + citrate  (intracellular)
   Genes: Psyr_2004 or Psyr_2171 or MetaCyc_GJ94_2043_MONOMER

31. Acetyl-CoA:acetyl-CoA C-acetyltransferase (MNXR341_i), EC 2.3.1.16, 2.3.1.9
   CoA + acetoacetyl-CoA(4-) ⇌ 2 acetyl-CoA(4-)  (intracellular)
   Genes: Psyr_0645 or Psyr_0824 or Psyr_2725 or Psyr_3031

32. (3R)-3-Hydroxybutanoyl-CoA hydro-lyase (MNXR154_i), EC 1.1.1.36, 4.2.1.55
   H2O + crotonoyl-CoA(4-) ⇌ (R)-3-hydroxybutanoyl-CoA(4-)  (intracellular)

Genes: Psyr_1726, Psyr_2087, Psyr_3404, MetaCyc_GJ94_1756_MONOMER, MetaCyc_GJ94_2126_MONOMER, MetaCyc_GJ94_3456_MONOMER, Psyr_2004, Psyr_2171, MetaCyc_GJ94_2043_MONOMER, Psyr_0645, Psyr_0824, Psyr_2725, Psyr_3031, Psyr_2273, Psyr_3492, Psyr_4817, Psyr_4867, Psyr_4868, Psyr_2292, MetaCyc_GJ94_2313_MONOMER, MetaCyc_GJ94_3544_MONOMER, MetaCyc_GJ94_4892_MONOMER, MetaCyc_GJ94_4942_MONOMER, MetaCyc_GJ94_4943_MONOMER, Psyr_3115, MetaCyc_GJ94_3161_MONOMER, Psyr_4270, Psyr_4712, Psyr_0246, Psyr_1095, MetaCyc_GJ94_4335_MONOMER, MetaCyc_GJ94_4787_MONOMER, Psyr_0147, Psyr_4700, MetaCyc_GJ94_4775_MONOMER, Psyr_0462, MetaCyc_GJ94_463_MONOMER, Psyr_1122, Psyr_3196, Psyr_1166, MetaCyc_GJ94_1185_MONOMER, Psyr_2226, Psyr_4018, Psyr_4717, MetaCyc_GJ94_2266_MONOMER, MetaCyc_GJ94_4079_MONOMER, MetaCyc_GJ94_4792_MONOMER, Psyr_3331, Psyr_3332, Psyr_3333, Psyr_2396, MetaCyc_GJ94_2436_MONOMER, Psyr_1640, Psyr_3651, Psyr_4610, MetaCyc_GJ94_3711_MONOMER, MetaCyc_GJ94_4684_MONOMER, Psyr_0247, Psyr_1097, MetaCyc_GJ94_247_MONOMER, Psyr_0280, Psyr_3353, Psyr_4522, MetaCyc_GJ94_281_MONOMER, MetaCyc_GJ94_3405_MONOMER, MetaCyc_GJ94_4273_MONOMER, MetaCyc_GJ94_4587_MONOMER, MetaCyc_GJ94_5178_MONOMER, Psyr_2534, MetaCyc_GJ94_3383_MONOMER, MetaCyc_GJ94_3385_MONOMER, MetaCyc_GJ94_4911_MONOMER, MetaCyc_GJ94_2316_MONOMER, MetaCyc_GJ94_15_MONOMER, MetaCyc_GJ94_5022_MONOMER, MetaCyc_GJ94_5023_MONOMER